Valine, leucine, and isoleucine metabolism in Homo sapiens
Subsystem of blankName (saracardoso/Metabolic_Models), a genome-scale metabolic model of Homo sapiens. It holds 52 reactions and 48 genes.

reaction | equation | compartment | EC | gene rule | PMID
MAR03747 | AKG + valine -> 3-methyl-2-oxobutyrate + glutamate | cytosol | 2.6.1.42 | BCAT1 | -
Formation of 2-Hydroxy-Isovalerate | 3-methyl-2-oxobutyrate + H+ + NADH <-> NAD+ + 2-Hydroxy-Isovalerate | cytosol | 1.1.1.27 | (LDHB and LDHA) or LDHB or LDHA or UEVLD or LDHC or LDHAL6A or LDHAL6B | 1429566
MAR03777 | AKG + isoleucine -> 2-oxo-3-methylvalerate + glutamate | cytosol | 2.6.1.42 | BCAT1 | -
Formation of 2-Hydroxy-3-Methyl-Valerate | 2-oxo-3-methylvalerate + H+ + NADH <-> NAD+ + 2-Hydroxy-3-Methyl-Valerate | cytosol | 1.1.1.27 | (LDHB and LDHA) or LDHB or LDHA or UEVLD or LDHC or LDHAL6A or LDHAL6B | 1429566
MAR04797 | 2-methyl-3-oxopropanoate + H2O + NAD+ -> 2 H+ + methylmalonate + NADH | cytosol | 1.2.1.3 | ALDH3A2 or ALDH2 or ALDH1B1 or ALDH9A1 or ALDH7A1 | 10947204, 10989432, 1527093, 16683190, 8120000, 8155713, 8634152, 9787093 Closed in the default model.
MAR06923 | AKG + leucine -> 4-methyl-2-oxopentanoate + glutamate | cytosol | 2.6.1.42, 2.6.1.6 | BCAT1 | -
MAR06924 | 4-methyl-2-oxopentanoate + O2 -> beta-hydroxy-beta-methylbutyrate + CO2 | cytosol | 1.13.11.- | ALOXE3 or ALOX12B or IDO2 | 11027593, 11027593, 11027593, 11027593
MAR03769 | 3-methylcrotonyl-CoA + ubiquinol <-> isovaleryl-CoA + ubiquinone | mitochondria | 1.3.8.4 | IVD | 3597357, 9214289
MAR03773 | 3-methylcrotonyl-CoA + ATP + HCO3- -> 3-methylglutaconyl-CoA + ADP + H+ + Pi | mitochondria | 6.4.1.4 | MCCC1 and MCCC2 | 11401427 Closed in the default model.
MAR03775 | 3-methylglutaconyl-CoA + H2O -> HMG-CoA | mitochondria | 4.2.1.18 | AUH | 3071703 Closed in the default model.
Formation of 3-Methyl-Glutaconate | 3-methylglutaconyl-CoA + H2O -> CoA + H+ + 3-Methyl-Glutaconate | mitochondria | - | - | 7603789 Closed in the default model.
MAR03790 | 2-methyl-3-oxopropanoate + H2O + O2 -> H+ + H2O2 + methylmalonate | cytosol | 1.2.3.1 | AOX1 | 11569919, 16143537
Glycine N-Acyltransferase, Phenylacetate | glycine + phenylacetyl-CoA -> CoA + H+ + Phenylacetylglycine_phacgly | cytosol | 2.3.1.13 | - | - Closed in the default model.
Formation of 3-Hydroxy-3-Methyl-Glutarate | H2O + HMG-CoA -> CoA + H+ + 3-Hydroxy-3-Methyl-Glutarate | cytosol | - | - | 11755680, 20470824
Formation of 3-Methyl-Glutarate | H+ + NADPH + 3-Methyl-Glutaconate -> NADP+ + 3-Methyl-Glutarate | cytosol | - | - | 20882351, 21050883 Closed in the default model.
Formation of 3-Hydroxy-Isovalerate | H2O + 3-Hydroxyisovaleryl Coenzyme A -> CoA + H+ + 3-Hydroxyisovaleric Acid | mitochondria | - | - | 4684367, 7116632 Closed in the default model.
MAR03206 | 2-methylacetoacetyl-CoA + CoA -> acetyl-CoA + propanoyl-CoA | mitochondria | 2.3.1.16 | HADHA and HADHB and ACAA2 | 10064897, 1121274, 15043762, 2575092, 6378901, 7958339
Acetylation of Isoleucine | acetyl-CoA + isoleucine -> CoA + H+ + Acetyl Isoleucine (Chemspider Id: 9964364) | mitochondria | - | - | 24816252 Closed in the default model.
Acetylation of Leucine | acetyl-CoA + leucine -> CoA + H+ + N-Acetylleucine | mitochondria | - | - | 24816252 Closed in the default model.
MAR03208 | ATP + HCO3- + propanoyl-CoA -> ADP + H+ + methylmalonyl-CoA + Pi | mitochondria | 6.4.1.3 | PCCB and PCCA | 2740237, 6765947
MAR03213 | methylmalonyl-CoA -> (R)-methylmalonyl-CoA | mitochondria | 5.1.99.1 | MCEE | 11481338, 2862845, 3071715, 13934211, 11481338
MAR03215 | (R)-methylmalonyl-CoA -> succinyl-CoA | mitochondria | 5.4.99.2 | MMUT | 2453061, 6124211, 9285782
MAR08787 | H+ + methylmalonyl-CoA -> CO2 + propanoyl-CoA | mitochondria | 4.1.1.9 | MLYCD | -
MAR03211 | propanoyl-CoA + ubiquinone -> acrylyl-CoA + ubiquinol | mitochondria | 1.3.8.7 | ACADM | 10502673, 3597357, 4062874
MAR03796 | AMP + H+ + propanoyl-CoA -> CoA + propinol adenylate | mitochondria | 6.2.1.1, 6.2.1.17 | ACSS3 or ACSS2 or ACSS1 | 10843999, 1924964, 2009071, 2884217, 7341659 Closed in the default model.
(S)-Methylmalonyl Coenzyme A Hydrolase | H2O + methylmalonyl-CoA -> CoA + H+ + methylmalonate | mitochondria | 3.1.2.17 | - | 3071714, 6885824 Closed in the default model.
MAR03763 | CoA + H+ + methylmalonate -> (R)-methylmalonyl-CoA + H2O | mitochondria | 3.1.2.17, 1.2.1.18 | ALDH6A1 | 3071714, 6885824 Closed in the default model.
MAR03744 | AKG + valine -> 3-methyl-2-oxobutyrate + glutamate | mitochondria | 2.6.1.42 | BCAT2 | 12234469, 12504794, 8938168, 9681479, 974100
MAR03748 | 3-methyl-2-oxobutyrate + CoA + NAD+ -> CO2 + isobutyryl-CoA + NADH | mitochondria | 1.2.1.25 | BCKDHB and TMEM91 and BCKDHA | -
MAR06417 | CoA + S-(2-methylpropanoyl)-dihydrolipoamide <-> dihydrolipoamide + isobutyryl-CoA | mitochondria | 2.3.1.168 | DBT | 9665099, 2699399, 9665099, 2699399
MAR03751 | isobutyryl-CoA + ubiquinone -> methacrylyl-CoA + ubiquinol | mitochondria | 1.3.8.1, 1.3.99.12 | ACADS or ACADSB | 12855692, 6401712, 6874697, 3597357
MAR03753 | H2O + methacrylyl-CoA -> 3-hydroxyisobutyryl-CoA | mitochondria | 4.2.1.17 | HADHA and EHHADH and ECHS1 | 10671535, 12467702
MAR03755 | 3-hydroxyisobutyryl-CoA + H2O -> 3-hydroxyisobutyrate + CoA + H+ | mitochondria | 3.1.2.4 | HIBCH | 11580916, 8188708
MAR03757 | 3-hydroxyisobutyrate + NAD+ -> 2-methyl-3-oxopropanoate + H+ + NADH | mitochondria | 1.1.1.31, 1.1.1.35 | HSD17B10 or HIBADH or HADH | 10329704, 10989433, 16466957, 16794601, 6773478, 8313870, 8687463
MAR03761 | 2-methyl-3-oxopropanoate + CoA + NAD+ -> (R)-methylmalonyl-CoA + H+ + NADH | mitochondria | 1.2.1.18 | ALDH6A1 | 10989432, 2768248
MAR03795 | 2-methyl-3-oxopropanoate + CoA + NAD+ -> CO2 + NADH + propanoyl-CoA | mitochondria | 1.2.1.27 | ALDH6A1 | 10989432, 1527093, 2768248, 8120000 Closed in the default model.
MAR08088 | 2-methyl-3-oxopropanoate + glutamate <-> AKG + L-3-amino-isobutanoate | mitochondria | 2.6.1.22 | ABAT | -
MAR03778 | AKG + isoleucine -> 2-oxo-3-methylvalerate + glutamate | mitochondria | 2.6.1.42 | BCAT2 | 12234469, 12504794, 8938168, 9681479, 974100
MAR06419 | 2-oxo-3-methylvalerate + H+ + lipoamide -> CO2 + S-(2-methylbutanoyl)-dihydrolipoamide | mitochondria | 1.2.4.4 | BCKDHB and TMEM91 and BCKDHA | 11839747, 12387880, 15576032
MAR06420 | CoA + S-(2-methylbutanoyl)-dihydrolipoamide -> 2-methylbutyryl-CoA + dihydrolipoamide | mitochondria | 2.3.1.168 | DBT | 1943690
MAR03783 | 2-methylbutyryl-CoA + ubiquinone <-> tiglyl-CoA + ubiquinol | mitochondria | 1.3.8.1, 1.3.99.12 | ACADS or ACADSB | 6401712
MAR03785 | H2O + tiglyl-CoA -> (S)-3-hydroxy-2-methylbutyryl-CoA | mitochondria | 4.2.1.17 | HADHA and EHHADH and ECHS1 | 10671535, 12467702
MAR03823 | (S)-3-hydroxy-2-methylbutyryl-CoA + NAD+ <-> 2-methylacetoacetyl-CoA + H+ + NADH | mitochondria | 1.1.1.178, 1.1.1.35 | HSD17B10 or HADH | 10329704, 7639524, 8687463
Formation of 2-Methyl-3-Hydroxy-Butyrate | (S)-3-hydroxy-2-methylbutyryl-CoA + H2O -> CoA + H+ + 2-Methyl-3-Hydroxy-Butyrate | mitochondria | - | - | 10755375, 1861461, 8487503 Closed in the default model.
MAR03780 | 2-oxo-3-methylvalerate + CoA + NAD+ -> 2-methylbutyryl-CoA + CO2 + NADH | mitochondria | 1.2.1.25 | BCKDHB and TMEM91 and BCKDHA | -
MAR03792 | 2-methyl-3-oxopropanoate + glutamate <-> AKG + D-3-amino-isobutanoate | mitochondria | 2.6.1.22, 2.6.1.40 | AGXT2 or ABAT | 5773299
MAR03765 | AKG + leucine -> 4-methyl-2-oxopentanoate + glutamate | mitochondria | 2.6.1.42, 2.6.1.6 | BCAT2 | 12234469, 12504794, 8938168, 9681479, 974100
MAR06421 | 4-methyl-2-oxopentanoate + H+ + lipoamide -> CO2 + S-(3-methylbutanoyl)-dihydrolipoamide | mitochondria | 1.2.4.4 | BCKDHB and TMEM91 and BCKDHA | 11839747, 12387880, 15576032
MAR06422 | CoA + S-(3-methylbutanoyl)-dihydrolipoamide -> dihydrolipoamide + isovaleryl-CoA | mitochondria | 2.3.1.168 | DBT | 1943690
MAR03767 | 4-methyl-2-oxopentanoate + CoA + NAD+ -> CO2 + isovaleryl-CoA + NADH | mitochondria | 1.2.1.25 | BCKDHB and TMEM91 and BCKDHA | -
MAR03759 | 2-methyl-3-oxopropanoate + H2O + NAD+ -> 2 H+ + methylmalonate + NADH | mitochondria | 1.2.1.3, 1.2.3.1 | ALDH3A2 or ALDH2 or ALDH1B1 or AOX1 or ALDH9A1 or ALDH7A1 | 10947204, 10989432, 1527093, 16683190, 8120000, 8155713, 8634152, 9787093 Closed in the default model.
MAR06416 | 3-methyl-2-oxobutyrate + H+ + lipoamide -> CO2 + S-(2-methylpropanoyl)-dihydrolipoamide | mitochondria | 1.2.4.4 | BCKDHB and TMEM91 and BCKDHA | 11839747, 12387880, 15576032

Genes: HADHA, HADHB, ACAA2, PCCB, PCCA, ACADM, MCEE, MMUT, BCAT1, BCAT2, HSD17B10, HIBADH, HADH, ALDH6A1, ALDH3A2, ALDH2, ALDH1B1, ALDH9A1, ALDH7A1, DBT, BCKDHB, TMEM91, BCKDHA, ALOXE3, ALOX12B, IDO2, ABAT, MLYCD, ACADS, ACADSB, EHHADH, ECHS1, HIBCH, AOX1, IVD, MCCC1, MCCC2, AUH, AGXT2, ACSS3, ACSS2, ACSS1, LDHB, LDHA, UEVLD, LDHC, LDHAL6A, LDHAL6B